Ubiquinone and other terpenoid-quinone biosynthesis in Coxiella burnetii
Subsystem of 777.26 (emmamglass/PATHGENN), a genome-scale metabolic model of Coxiella burnetii. It holds 20 reactions and 14 genes.
The model file names no subsystems; reactions are grouped by the subsystem or pathway that their identifiers have in BiGG, VMH, KEGG or MetaCyc, so a group may be only a fragment of its pathway.
Identifiers like cbu:CBU_0350 are KEGG genes, often of other species, which seem to stand in for this genome's matching genes.

1. R05614, EC 2.1.1.64
   2-Octaprenyl-3-methyl-5-hydroxy-6-methoxy-1,4-benzoquinone + S-Adenosyl-L-methionine <-> Ubiquinone-8 + S-Adenosyl-homocysteine + 3 H+  (cytosol)
   Genes: cbu:CBU_0350 or agv:OJF2_72070 or ret:RHE_CH02423

2. S-Adenosyl-L-Methionine:3-(All-Trans-Octaprenyl)Benzene-1,2-Diol 2-O-Methyltransferase, EC 2.1.1.222
   2-Octaprenyl-6-hydroxyphenol + S-Adenosyl-L-methionine <-> 2-Octaprenyl-6-methoxyphenol + S-Adenosyl-homocysteine + H+  (cytosol)
   Genes: cbu:CBU_0350 or agv:OJF2_72070 or ret:RHE_CH02423

3. S-Adenosyl-L-Methionine:3-Polyprenylcatechol 1-O-Methyltransferase;, EC 2.1.1.-, 2.1.1.222
   3-Polyprenylcatechol + S-Adenosyl-L-methionine <-> 2-Polyprenyl-6-methoxyphenol + S-Adenosyl-homocysteine + H+  (cytosol)
   Genes: cbu:CBU_0350 or agv:OJF2_72070 or ret:RHE_CH02423

4. R08781, EC 2.1.1.114, 2.1.1.64
   2-Polyprenyl-3-methyl-5-hydroxy-6-methoxy-1,4-benzoquinone + S-Adenosyl-L-methionine <-> S-Adenosyl-homocysteine + Q  (cytosol)
   Genes: cbu:CBU_0350 or agv:OJF2_72070 or ret:RHE_CH02423

5. R08774, EC 2.1.1.201
   S-Adenosyl-L-methionine + 2-Polyprenyl-6-methoxy-1,4-benzoquinone <-> 2-Polyprenyl-3-methyl-6-methoxy-1,4-benzoquinone + S-Adenosyl-homocysteine + H+  (cytosol)
   Genes: cbu:CBU_2017

6. S-Adenosyl-L-Methione:Demethylmenaquinone Methyltransferase, EC 2.1.1.163
   2dmmq7 + S-Adenosyl-L-methionine <-> S-Adenosyl-homocysteine + H+ + mql7  (cytosol)
   Genes: cbu:CBU_2017

7. S-adenosyl-L-methione:demethylmenaquinol methyltransferase, EC 2.1.1.163
   Demethylmenaquinol + S-Adenosyl-L-methionine <-> S-Adenosyl-homocysteine + H+ + Menaquinol  (cytosol)
   Genes: cbu:CBU_2017

8. Nadh:Menaquinone Oxidoreductase, EC 1.6.5.2
   NADH + H+ + mql7 <-> NAD + Menaquinol  (cytosol)
   Genes: cbu:CBU_1579 or dat:HRM2_16600

9. R08775, EC 1.14.13.-
   2-Polyprenyl-3-methyl-6-methoxy-1,4-benzoquinone + NADPH + O2 <-> 2-Polyprenyl-3-methyl-5-hydroxy-6-methoxy-1,4-benzoquinone + H2O + NADP  (cytosol)
   Genes: cbu:CBU_1870

10. R08773, EC 1.14.13.-
   O2 + 2-Polyprenyl-6-methoxyphenol <-> 2-Polyprenyl-6-methoxy-1,4-benzoquinone + H2O  (cytosol)
   Genes: cbu:CBU_0075

11. Tyrosine Transaminase, EC 2.6.1.1, 2.6.1.5, 2.6.1.57
   L-Tyrosine + 2-Oxoglutarate <-> p-hydroxyphenylpyruvate + L-Glutamate  (cytosol)
   Genes: cbs:COXBURSA331_A0630

12. 1,4-dihydroxy-2-naphthoyl-CoA hydrolase, EC 3.1.2.28
   1,4-Dihydroxy-2-naphthoyl-CoA + H2O -> 1-4-Dihydroxy-2-naphthoate + CoA + H+  (cytosol)
   Genes: cbs:COXBURSA331_A1031

13. 4-Hydroxybenzoyl-CoA hydrolase, EC 3.1.2.23
   4-Hydroxybenzoyl-CoA + H2O -> 4-Hydroxybenzoate + CoA + H+  (cytosol)
   Genes: ceb:B0D95_01235

14. All-Trans-Octaprenyl-Diphosphate:4-Hydroxybenzoate 3-Octaprenyltransferase, EC 2.5.1.-, 2.5.1.39
   4-Hydroxybenzoate + Farnesylfarnesylgeraniol -> 3-Octaprenyl-4-hydroxybenzoate + PPi + H+  (cytosol)
   Genes: cbu:CBU_0055

15. Polyisopentenylpyrolinate:4-hydroxybenzoate nonaprenyltransferase, EC 2.5.1.-, 2.5.1.39
   Polyprenyl diphosphate + 4-Hydroxybenzoate <-> 4-Hydroxy-3-polyprenylbenzoate + PPi + H+  (cytosol)
   Genes: cbu:CBU_0055

16. rxn03394, EC 1.14.13.-
   2-Octaprenylphenol + NADPH + O2 + H+ -> 2-Octaprenyl-6-hydroxyphenol + H2O + NADP  (cytosol)
   Genes: cbu:CBU_0076

17. 2-polyprenylphenol,NADPH:oxygen oxidoreductase (6-hydroxylating)
   2-Polyprenylphenol + NADPH + O2 + H+ <-> H2O + NADP + 3-Polyprenylcatechol  (cytosol)
   Genes: cbu:CBU_0076

18. rxn03397_c, EC 2.1.1.201
   2-Octaprenyl-6-methoxy-1,4-benzoquinone + S-Adenosyl-L-methionine -> 2-Octaprenyl-3-methyl-6-methoxy-1,4-benzoquinone + S-Adenosyl-homocysteine + H+  (cytosol)
   Genes: cbu:CBU_2017

19. rxn04674, EC 2.1.1.163
   Demethylphylloquinone + S-Adenosyl-L-methionine -> Vitamin K1 + S-Adenosyl-homocysteine + H+  (cytosol)
   Genes: cbu:CBU_2017

20. chorismate pyruvate-lyase (4-hydroxybenzoate-forming), EC 4.1.3.40
   Chorismate -> Pyruvate + 4-Hydroxybenzoate  (cytosol)
   Genes: cbu:CBU_0054